One subsystem of Skeletal Muscle ['T3(81437)'] (ACabbia/tissueModels-distance), a genome-scale metabolic model of an organism or community that the file does not name: 7 reactions and 4 genes.
The model file names no subsystems; reactions are grouped by the subsystem or pathway that their identifiers have in BiGG, VMH, KEGG or MetaCyc, so a group may be only a fragment of its pathway.

1. catalase, EC 1.11.1.21, 1.11.1.6
   2 hydrogen peroxide → 2 water + dioxygen  (mitochondrion)
   Genes: HGNC:1516

2. superoxide dismutase, EC 1.15.1.1
   2 proton + 2 superoxide → hydrogen peroxide + dioxygen  (cytoplasm)
   Genes: HGNC:11179

3. superoxide dismutase, extracellular, EC 1.15.1.1
   2 proton + 2 superoxide → hydrogen peroxide + dioxygen  (extracellular space)
   Genes: HGNC:11181

4. superoxide dismutase, EC 1.15.1.1
   2 proton + 2 superoxide → hydrogen peroxide + dioxygen  (mitochondrion)
   Genes: HGNC:11180

5. superoxide dismutase, nuclear, EC 1.15.1.1
   2 proton + 2 superoxide → hydrogen peroxide + dioxygen  (nucleus)
   Genes: HGNC:11179

6. superoxide dismutase, peroxisome, EC 1.15.1.1
   2 proton + 2 superoxide → hydrogen peroxide + dioxygen  (peroxisome)
   Genes: HGNC:11179

7. hydrogen-peroxide:hydrogen-peroxide oxidoreductase EC:1.11.1.6
   2 hydrogen peroxide → 2 water + dioxygen  (cytoplasm)
   Genes: HGNC:1516

Subsystem: ROS Detoxification